A KEGG organism pathway
Organism: Phocoena sinus (vaquita) (Eukaryotes > Animals > Mammals > Artiodactyla) (part 1 of 2)
The steps and any description are KEGG's general ones. This genome's genes are matched to them by orthology.

[Reaction sequence 1]
1) Acetyl-[acyl-carrier protein] + Malonyl-[acyl-carrier protein] => Acetoacetyl-[acp]. Acetyl-[acyl-carrier protein] + Malonyl-[acyl-carrier protein] <=> Acetoacetyl-[acp] + CO2 + Acyl-carrier protein (R04355, EC 2.3.1.179, 2.3.1.85). Catalysed by fatty acid synthase, animal type: FASN (116745034); 3-oxoacyl-[acyl-carrier-protein] synthase II: OXSM (116753669).
2) Acetoacetyl-[acp] => (3R)-3-Hydroxybutanoyl-[acyl-carrier protein]. (3R)-3-Hydroxybutanoyl-[acyl-carrier protein] + NADP+ <=> Acetoacetyl-[acp] + NADPH + H+ (R04533, EC 2.3.1.85, 1.1.1.-). Catalysed by fatty acid synthase, animal type: FASN; carbonyl reductase 4 / 3-oxoacyl-[acyl-carrier protein] reductase beta subunit: CBR4 (116755441).
3) (3R)-3-Hydroxybutanoyl-[acyl-carrier protein] => But-2-enoyl-[acyl-carrier protein]. (3R)-3-Hydroxybutanoyl-[acyl-carrier protein] <=> But-2-enoyl-[acyl-carrier protein] + H2O (R04428, EC 2.3.1.85, 4.2.1.-). Catalysed by fatty acid synthase, animal type: FASN; 3-hydroxyacyl-thioester dehydratase, animal type: HTD2 (116762513).
4) But-2-enoyl-[acyl-carrier protein] => Butyryl-[acp]. Butyryl-[acp] + NADP+ <=> But-2-enoyl-[acyl-carrier protein] + NADPH + H+ (R04430, EC 2.3.1.85, 1.3.1.-). Catalysed by fatty acid synthase, animal type: FASN; mitochondrial enoyl-[acyl-carrier protein] reductase / trans-2-enoyl-CoA reductase: MECR (116740232).
5) Butyryl-[acp] + Malonyl-[acyl-carrier protein] => 3-Oxohexanoyl-[acp]. Butyryl-[acp] + Malonyl-[acyl-carrier protein] <=> 3-Oxohexanoyl-[acp] + CO2 + Acyl-carrier protein (R04952, EC 2.3.1.179, 2.3.1.85). Catalysed by fatty acid synthase, animal type: FASN; 3-oxoacyl-[acyl-carrier-protein] synthase II: OXSM.
6) 3-Oxohexanoyl-[acp] => (3R)-3-Hydroxyhexanoyl-[acyl-carrier protein]. (3R)-3-Hydroxyhexanoyl-[acyl-carrier protein] + NADP+ <=> 3-Oxohexanoyl-[acp] + NADPH + H+ (R04953, EC 2.3.1.85, 1.1.1.-). Catalysed by fatty acid synthase, animal type: FASN; carbonyl reductase 4 / 3-oxoacyl-[acyl-carrier protein] reductase beta subunit: CBR4.
7) (3R)-3-Hydroxyhexanoyl-[acyl-carrier protein] => trans-Hex-2-enoyl-[acp]. (3R)-3-Hydroxyhexanoyl-[acyl-carrier protein] <=> trans-Hex-2-enoyl-[acp] + H2O (R04954, EC 2.3.1.85, 4.2.1.-). Catalysed by fatty acid synthase, animal type: FASN; 3-hydroxyacyl-thioester dehydratase, animal type: HTD2.
8) trans-Hex-2-enoyl-[acp] => Hexanoyl-[acp]. Hexanoyl-[acp] + NADP+ <=> trans-Hex-2-enoyl-[acp] + NADPH + H+ (R04956, EC 2.3.1.85, 1.3.1.-). Catalysed by fatty acid synthase, animal type: FASN; mitochondrial enoyl-[acyl-carrier protein] reductase / trans-2-enoyl-CoA reductase: MECR.
9) Hexanoyl-[acp] + Malonyl-[acyl-carrier protein] => 3-Oxooctanoyl-[acp]. Hexanoyl-[acp] + Malonyl-[acyl-carrier protein] <=> 3-Oxooctanoyl-[acp] + CO2 + Acyl-carrier protein (R04957, EC 2.3.1.179, 2.3.1.85). Catalysed by fatty acid synthase, animal type: FASN; 3-oxoacyl-[acyl-carrier-protein] synthase II: OXSM.
10) 3-Oxooctanoyl-[acp] => (3R)-3-Hydroxyoctanoyl-[acyl-carrier protein]. (3R)-3-Hydroxyoctanoyl-[acyl-carrier protein] + NADP+ <=> 3-Oxooctanoyl-[acp] + NADPH + H+ (R04536, EC 2.3.1.85, 1.1.1.-). Catalysed by fatty acid synthase, animal type: FASN; carbonyl reductase 4 / 3-oxoacyl-[acyl-carrier protein] reductase beta subunit: CBR4.
11) (3R)-3-Hydroxyoctanoyl-[acyl-carrier protein] => trans-Oct-2-enoyl-[acp]. (3R)-3-Hydroxyoctanoyl-[acyl-carrier protein] <=> trans-Oct-2-enoyl-[acp] + H2O (R04537, EC 2.3.1.85, 4.2.1.-). Catalysed by fatty acid synthase, animal type: FASN; 3-hydroxyacyl-thioester dehydratase, animal type: HTD2.
12) trans-Oct-2-enoyl-[acp] => Octanoyl-[acp]. Octanoyl-[acp] + NADP+ <=> trans-Oct-2-enoyl-[acp] + NADPH + H+ (R04959, EC 2.3.1.85, 1.3.1.-). Catalysed by fatty acid synthase, animal type: FASN; mitochondrial enoyl-[acyl-carrier protein] reductase / trans-2-enoyl-CoA reductase: MECR.
13) Octanoyl-[acp] + Malonyl-[acyl-carrier protein] => 3-Oxodecanoyl-[acp]. Octanoyl-[acp] + Malonyl-[acyl-carrier protein] <=> 3-Oxodecanoyl-[acp] + CO2 + Acyl-carrier protein (R04960, EC 2.3.1.179, 2.3.1.85). Catalysed by fatty acid synthase, animal type: FASN; 3-oxoacyl-[acyl-carrier-protein] synthase II: OXSM.
14) 3-Oxodecanoyl-[acp] => (3R)-3-Hydroxydecanoyl-[acyl-carrier protein]. (3R)-3-Hydroxydecanoyl-[acyl-carrier protein] + NADP+ <=> 3-Oxodecanoyl-[acp] + NADPH (R04534, EC 2.3.1.85, 1.1.1.-). Catalysed by fatty acid synthase, animal type: FASN; carbonyl reductase 4 / 3-oxoacyl-[acyl-carrier protein] reductase beta subunit: CBR4.
15) (3R)-3-Hydroxydecanoyl-[acyl-carrier protein] => trans-Dec-2-enoyl-[acp]. (3R)-3-Hydroxydecanoyl-[acyl-carrier protein] <=> trans-Dec-2-enoyl-[acp] + H2O (R04535, EC 2.3.1.85, 4.2.1.-). Catalysed by fatty acid synthase, animal type: FASN; 3-hydroxyacyl-thioester dehydratase, animal type: HTD2.
16) trans-Dec-2-enoyl-[acp] => Decanoyl-[acp]. Decanoyl-[acp] + NADP+ <=> trans-Dec-2-enoyl-[acp] + NADPH + H+ (R04962, EC 2.3.1.85, 1.3.1.-). Catalysed by fatty acid synthase, animal type: FASN; mitochondrial enoyl-[acyl-carrier protein] reductase / trans-2-enoyl-CoA reductase: MECR.
17) Decanoyl-[acp] + Malonyl-[acyl-carrier protein] => 3-Oxododecanoyl-[acp]. Decanoyl-[acp] + Malonyl-[acyl-carrier protein] <=> 3-Oxododecanoyl-[acp] + CO2 + Acyl-carrier protein (R04963, EC 2.3.1.179, 2.3.1.85). Catalysed by fatty acid synthase, animal type: FASN; 3-oxoacyl-[acyl-carrier-protein] synthase II: OXSM.
18) 3-Oxododecanoyl-[acp] => (3R)-3-Hydroxydodecanoyl-[acyl-carrier protein]. (3R)-3-Hydroxydodecanoyl-[acyl-carrier protein] + NADP+ <=> 3-Oxododecanoyl-[acp] + NADPH + H+ (R04964, EC 2.3.1.85, 1.1.1.-). Catalysed by fatty acid synthase, animal type: FASN; carbonyl reductase 4 / 3-oxoacyl-[acyl-carrier protein] reductase beta subunit: CBR4.
19) (3R)-3-Hydroxydodecanoyl-[acyl-carrier protein] => trans-Dodec-2-enoyl-[acp]. (3R)-3-Hydroxydodecanoyl-[acyl-carrier protein] <=> trans-Dodec-2-enoyl-[acp] + H2O (R04965, EC 2.3.1.85, 4.2.1.-). Catalysed by fatty acid synthase, animal type: FASN; 3-hydroxyacyl-thioester dehydratase, animal type: HTD2.
20) trans-Dodec-2-enoyl-[acp] => Dodecanoyl-[acyl-carrier protein]. Dodecanoyl-[acyl-carrier protein] + NADP+ <=> trans-Dodec-2-enoyl-[acp] + NADPH + H+ (R04725, EC 2.3.1.85, 1.3.1.-). Catalysed by fatty acid synthase, animal type: FASN; mitochondrial enoyl-[acyl-carrier protein] reductase / trans-2-enoyl-CoA reductase: MECR.
21) Dodecanoyl-[acyl-carrier protein] + Malonyl-[acyl-carrier protein] => 3-Oxotetradecanoyl-[acp]. Dodecanoyl-[acyl-carrier protein] + Malonyl-[acyl-carrier protein] <=> 3-Oxotetradecanoyl-[acp] + CO2 + Acyl-carrier protein (R04726, EC 2.3.1.179, 2.3.1.85). Catalysed by fatty acid synthase, animal type: FASN; 3-oxoacyl-[acyl-carrier-protein] synthase II: OXSM.
22) 3-Oxotetradecanoyl-[acp] => (3R)-3-Hydroxytetradecanoyl-[acyl-carrier protein]. (3R)-3-Hydroxytetradecanoyl-[acyl-carrier protein] + NADP+ <=> 3-Oxotetradecanoyl-[acp] + NADPH + H+ (R04566, EC 2.3.1.85, 1.1.1.-). Catalysed by fatty acid synthase, animal type: FASN; carbonyl reductase 4 / 3-oxoacyl-[acyl-carrier protein] reductase beta subunit: CBR4.
23) (3R)-3-Hydroxytetradecanoyl-[acyl-carrier protein] => trans-Tetradec-2-enoyl-[acp]. (3R)-3-Hydroxytetradecanoyl-[acyl-carrier protein] <=> trans-Tetradec-2-enoyl-[acp] + H2O (R04568, EC 2.3.1.85, 4.2.1.-). Catalysed by fatty acid synthase, animal type: FASN; 3-hydroxyacyl-thioester dehydratase, animal type: HTD2.
24) trans-Tetradec-2-enoyl-[acp] => Tetradecanoyl-[acp]. Tetradecanoyl-[acp] + NADP+ <=> trans-Tetradec-2-enoyl-[acp] + NADPH + H+ (R04967, EC 2.3.1.85, 1.3.1.-). Catalysed by fatty acid synthase, animal type: FASN; mitochondrial enoyl-[acyl-carrier protein] reductase / trans-2-enoyl-CoA reductase: MECR.
25) Tetradecanoyl-[acp] + Malonyl-[acyl-carrier protein] => 3-Oxohexadecanoyl-[acp]. Tetradecanoyl-[acp] + Malonyl-[acyl-carrier protein] <=> 3-Oxohexadecanoyl-[acp] + CO2 + Acyl-carrier protein (R04968, EC 2.3.1.179, 2.3.1.85). Catalysed by fatty acid synthase, animal type: FASN; 3-oxoacyl-[acyl-carrier-protein] synthase II: OXSM.
26) 3-Oxohexadecanoyl-[acp] => (3R)-3-Hydroxypalmitoyl-[acyl-carrier protein]. (3R)-3-Hydroxypalmitoyl-[acyl-carrier protein] + NADP+ <=> 3-Oxohexadecanoyl-[acp] + NADPH + H+ (R04543, EC 2.3.1.85, 1.1.1.-). Catalysed by fatty acid synthase, animal type: FASN; carbonyl reductase 4 / 3-oxoacyl-[acyl-carrier protein] reductase beta subunit: CBR4.
27) (3R)-3-Hydroxypalmitoyl-[acyl-carrier protein] => trans-Hexadec-2-enoyl-[acp]. (3R)-3-Hydroxypalmitoyl-[acyl-carrier protein] <=> trans-Hexadec-2-enoyl-[acp] + H2O (R04544, EC 2.3.1.85, 4.2.1.-). Catalysed by fatty acid synthase, animal type: FASN; 3-hydroxyacyl-thioester dehydratase, animal type: HTD2.
28) trans-Hexadec-2-enoyl-[acp] => Hexadecanoyl-[acp]. Hexadecanoyl-[acp] + NADP+ <=> trans-Hexadec-2-enoyl-[acp] + NADPH + H+ (R04970, EC 2.3.1.85, 1.3.1.-). Catalysed by fatty acid synthase, animal type: FASN; mitochondrial enoyl-[acyl-carrier protein] reductase / trans-2-enoyl-CoA reductase: MECR.

[Reaction sequence 2]
1) Palmitoyl-CoA => trans-Hexadec-2-enoyl-CoA. Palmitoyl-CoA + FAD <=> trans-Hexadec-2-enoyl-CoA + FADH2 (R01279, EC 1.3.3.6, 1.3.8.7, 1.3.8.8, 1.3.8.9). Catalysed by acyl-CoA oxidase: ACOX1 (116744969), ACOX3 (116754074); acyl-CoA dehydrogenase: ACADM (116739638); long-chain-acyl-CoA dehydrogenase: ACADL (116756693); very long chain acyl-CoA dehydrogenase: ACADVL (116745056).
2) trans-Hexadec-2-enoyl-CoA <=> (S)-3-Hydroxyhexadecanoyl-CoA. (S)-3-Hydroxyhexadecanoyl-CoA <=> trans-Hexadec-2-enoyl-CoA + H2O (R04738, EC 4.2.1.17). Catalysed by enoyl-CoA hydratase: ECHS1 (116741960); enoyl-CoA hydratase / 3-hydroxyacyl-CoA dehydrogenase / 3,2-trans-enoyl-CoA isomerase: EHHADH (116753374); enoyl-CoA hydratase / long-chain 3-hydroxyacyl-CoA dehydrogenase: HADHA (116764788).
3) (S)-3-Hydroxyhexadecanoyl-CoA <=> 3-Oxopalmitoyl-CoA. (S)-3-Hydroxyhexadecanoyl-CoA + NAD+ <=> 3-Oxopalmitoyl-CoA + NADH + H+ (R04737, EC 1.1.1.211, 1.1.1.35). Catalysed by 3-hydroxyacyl-CoA dehydrogenase: HADH (116753892); enoyl-CoA hydratase / 3-hydroxyacyl-CoA dehydrogenase / 3,2-trans-enoyl-CoA isomerase: EHHADH; enoyl-CoA hydratase / long-chain 3-hydroxyacyl-CoA dehydrogenase: HADHA.
4) 3-Oxopalmitoyl-CoA <=> Tetradecanoyl-CoA + Acetyl-CoA. Tetradecanoyl-CoA + Acetyl-CoA <=> CoA + 3-Oxopalmitoyl-CoA (R03991, EC 2.3.1.16). Catalysed by acetyl-CoA acyltransferase 2: ACAA2 (116739273); acetyl-CoA acyltransferase: HADHB (116764789); acetyl-CoA acyltransferase 1: ACAA1 (116761620).
5) Tetradecanoyl-CoA => trans-Tetradec-2-enoyl-CoA. Tetradecanoyl-CoA + FAD <=> trans-Tetradec-2-enoyl-CoA + FADH2 (R03990, EC 1.3.3.6, 1.3.8.7, 1.3.8.8, 1.3.8.9). Catalysed by acyl-CoA oxidase: ACOX1, ACOX3; acyl-CoA dehydrogenase: ACADM; long-chain-acyl-CoA dehydrogenase: ACADL; very long chain acyl-CoA dehydrogenase: ACADVL.
6) trans-Tetradec-2-enoyl-CoA <=> (S)-3-Hydroxytetradecanoyl-CoA. (S)-3-Hydroxytetradecanoyl-CoA <=> trans-Tetradec-2-enoyl-CoA + H2O (R04740, EC 4.2.1.17). Catalysed by enoyl-CoA hydratase: ECHS1; enoyl-CoA hydratase / 3-hydroxyacyl-CoA dehydrogenase / 3,2-trans-enoyl-CoA isomerase: EHHADH; enoyl-CoA hydratase / long-chain 3-hydroxyacyl-CoA dehydrogenase: HADHA.
7) (S)-3-Hydroxytetradecanoyl-CoA <=> 3-Oxotetradecanoyl-CoA. (S)-3-Hydroxytetradecanoyl-CoA + NAD+ <=> 3-Oxotetradecanoyl-CoA + NADH (R04739, EC 1.1.1.211, 1.1.1.35). Catalysed by 3-hydroxyacyl-CoA dehydrogenase: HADH; enoyl-CoA hydratase / 3-hydroxyacyl-CoA dehydrogenase / 3,2-trans-enoyl-CoA isomerase: EHHADH; enoyl-CoA hydratase / long-chain 3-hydroxyacyl-CoA dehydrogenase: HADHA.
8) 3-Oxotetradecanoyl-CoA <=> Lauroyl-CoA + Acetyl-CoA. Lauroyl-CoA + Acetyl-CoA <=> CoA + 3-Oxotetradecanoyl-CoA (R03858, EC 2.3.1.16). Catalysed by acetyl-CoA acyltransferase 2: ACAA2; acetyl-CoA acyltransferase: HADHB; acetyl-CoA acyltransferase 1: ACAA1.
9) Lauroyl-CoA => 2-trans-Dodecenoyl-CoA. Lauroyl-CoA + FAD <=> 2-trans-Dodecenoyl-CoA + FADH2 (R03857, EC 1.3.3.6, 1.3.8.7, 1.3.8.8). Catalysed by acyl-CoA oxidase: ACOX1, ACOX3; acyl-CoA dehydrogenase: ACADM; long-chain-acyl-CoA dehydrogenase: ACADL.
10) 2-trans-Dodecenoyl-CoA <=> (S)-3-Hydroxydodecanoyl-CoA. (S)-3-Hydroxydodecanoyl-CoA <=> 2-trans-Dodecenoyl-CoA + H2O (R04170, EC 4.2.1.17). Catalysed by enoyl-CoA hydratase: ECHS1; enoyl-CoA hydratase / 3-hydroxyacyl-CoA dehydrogenase / 3,2-trans-enoyl-CoA isomerase: EHHADH; enoyl-CoA hydratase / long-chain 3-hydroxyacyl-CoA dehydrogenase: HADHA.
11) (S)-3-Hydroxydodecanoyl-CoA <=> 3-Oxododecanoyl-CoA. (S)-3-Hydroxydodecanoyl-CoA + NAD+ <=> 3-Oxododecanoyl-CoA + NADH + H+ (R04741, EC 1.1.1.211, 1.1.1.35). Catalysed by 3-hydroxyacyl-CoA dehydrogenase: HADH; enoyl-CoA hydratase / 3-hydroxyacyl-CoA dehydrogenase / 3,2-trans-enoyl-CoA isomerase: EHHADH; enoyl-CoA hydratase / long-chain 3-hydroxyacyl-CoA dehydrogenase: HADHA.
12) 3-Oxododecanoyl-CoA <=> Decanoyl-CoA + Acetyl-CoA. Decanoyl-CoA + Acetyl-CoA <=> CoA + 3-Oxododecanoyl-CoA (R04742, EC 2.3.1.16). Catalysed by acetyl-CoA acyltransferase 2: ACAA2; acetyl-CoA acyltransferase: HADHB; acetyl-CoA acyltransferase 1: ACAA1.
13) Decanoyl-CoA => trans-Dec-2-enoyl-CoA. Decanoyl-CoA + FAD <=> trans-Dec-2-enoyl-CoA + FADH2 (R04754, EC 1.3.3.6, 1.3.8.7, 1.3.8.8). Catalysed by acyl-CoA oxidase: ACOX1, ACOX3; acyl-CoA dehydrogenase: ACADM; long-chain-acyl-CoA dehydrogenase: ACADL.
14) trans-Dec-2-enoyl-CoA <=> (S)-Hydroxydecanoyl-CoA. (S)-Hydroxydecanoyl-CoA <=> trans-Dec-2-enoyl-CoA + H2O (R04744, EC 4.2.1.17). Catalysed by enoyl-CoA hydratase: ECHS1; enoyl-CoA hydratase / 3-hydroxyacyl-CoA dehydrogenase / 3,2-trans-enoyl-CoA isomerase: EHHADH; enoyl-CoA hydratase / long-chain 3-hydroxyacyl-CoA dehydrogenase: HADHA.
15) (S)-Hydroxydecanoyl-CoA <=> 3-Oxodecanoyl-CoA. (S)-Hydroxydecanoyl-CoA + NAD+ <=> 3-Oxodecanoyl-CoA + NADH + H+ (R04743, EC 1.1.1.211, 1.1.1.35). Catalysed by 3-hydroxyacyl-CoA dehydrogenase: HADH; enoyl-CoA hydratase / 3-hydroxyacyl-CoA dehydrogenase / 3,2-trans-enoyl-CoA isomerase: EHHADH; enoyl-CoA hydratase / long-chain 3-hydroxyacyl-CoA dehydrogenase: HADHA.
16) 3-Oxodecanoyl-CoA <=> Octanoyl-CoA + Acetyl-CoA. Octanoyl-CoA + Acetyl-CoA <=> CoA + 3-Oxodecanoyl-CoA (R03778, EC 2.3.1.16). Catalysed by acetyl-CoA acyltransferase 2: ACAA2; acetyl-CoA acyltransferase: HADHB; acetyl-CoA acyltransferase 1: ACAA1.
17) Octanoyl-CoA => trans-Oct-2-enoyl-CoA. Octanoyl-CoA + FAD <=> trans-Oct-2-enoyl-CoA + FADH2 (R03777, EC 1.3.3.6, 1.3.8.7, 1.3.8.8). Catalysed by acyl-CoA oxidase: ACOX1, ACOX3; acyl-CoA dehydrogenase: ACADM; long-chain-acyl-CoA dehydrogenase: ACADL.
18) trans-Oct-2-enoyl-CoA <=> (S)-3-Hydroxyoctanoyl-CoA. (S)-3-Hydroxyoctanoyl-CoA <=> trans-Oct-2-enoyl-CoA + H2O (R04746, EC 4.2.1.17). Catalysed by enoyl-CoA hydratase: ECHS1; enoyl-CoA hydratase / 3-hydroxyacyl-CoA dehydrogenase / 3,2-trans-enoyl-CoA isomerase: EHHADH; enoyl-CoA hydratase / long-chain 3-hydroxyacyl-CoA dehydrogenase: HADHA.
19) (S)-3-Hydroxyoctanoyl-CoA <=> 3-Oxooctanoyl-CoA. (S)-3-Hydroxyoctanoyl-CoA + NAD+ <=> 3-Oxooctanoyl-CoA + NADH + H+ (R04745, EC 1.1.1.211, 1.1.1.35). Catalysed by 3-hydroxyacyl-CoA dehydrogenase: HADH; enoyl-CoA hydratase / 3-hydroxyacyl-CoA dehydrogenase / 3,2-trans-enoyl-CoA isomerase: EHHADH; enoyl-CoA hydratase / long-chain 3-hydroxyacyl-CoA dehydrogenase: HADHA.
20) 3-Oxooctanoyl-CoA <=> Hexanoyl-CoA + Acetyl-CoA. Hexanoyl-CoA + Acetyl-CoA <=> CoA + 3-Oxooctanoyl-CoA (R04747, EC 2.3.1.16). Catalysed by acetyl-CoA acyltransferase 2: ACAA2; acetyl-CoA acyltransferase: HADHB; acetyl-CoA acyltransferase 1: ACAA1.
21) Hexanoyl-CoA => trans-Hex-2-enoyl-CoA. Hexanoyl-CoA + FAD <=> trans-Hex-2-enoyl-CoA + FADH2 (R04751, EC 1.3.3.6, 1.3.8.1, 1.3.8.5, 1.3.8.7, 1.3.8.8). Catalysed by acyl-CoA oxidase: ACOX1, ACOX3; butyryl-CoA dehydrogenase: ACADS (116739314); acyl-CoA dehydrogenase: ACADM; long-chain-acyl-CoA dehydrogenase: ACADL; short-chain 2-methylacyl-CoA dehydrogenase: ACADSB (116741947).
22) trans-Hex-2-enoyl-CoA <=> (S)-Hydroxyhexanoyl-CoA. (S)-Hydroxyhexanoyl-CoA <=> trans-Hex-2-enoyl-CoA + H2O (R04749, EC 4.2.1.17). Catalysed by enoyl-CoA hydratase: ECHS1; enoyl-CoA hydratase / 3-hydroxyacyl-CoA dehydrogenase / 3,2-trans-enoyl-CoA isomerase: EHHADH; enoyl-CoA hydratase / long-chain 3-hydroxyacyl-CoA dehydrogenase: HADHA.
23) (S)-Hydroxyhexanoyl-CoA <=> 3-Oxohexanoyl-CoA. (S)-Hydroxyhexanoyl-CoA + NAD+ <=> 3-Oxohexanoyl-CoA + NADH + H+ (R04748, EC 1.1.1.211, 1.1.1.35). Catalysed by 3-hydroxyacyl-CoA dehydrogenase: HADH; enoyl-CoA hydratase / 3-hydroxyacyl-CoA dehydrogenase / 3,2-trans-enoyl-CoA isomerase: EHHADH; enoyl-CoA hydratase / long-chain 3-hydroxyacyl-CoA dehydrogenase: HADHA.
24) 3-Oxohexanoyl-CoA <=> Butanoyl-CoA + Acetyl-CoA. Acetyl-CoA + Butanoyl-CoA <=> CoA + 3-Oxohexanoyl-CoA (R01177, EC 2.3.1.16, 2.3.1.9). Catalysed by acetyl-CoA C-acetyltransferase: ACAT1 (116758853), ACAT2 (116763348); acetyl-CoA acyltransferase 2: ACAA2; acetyl-CoA acyltransferase: HADHB; acetyl-CoA acyltransferase 1: ACAA1.

Name of this pathway: Fatty acid metabolism - Phocoena sinus (vaquita)
KEGG pathway psiu01212
Class: Pathway map
